AGORA2 Streptococcus sanguinis SK1087: Pentose phosphate pathway
Organism: Streptococcus sanguinis SK1087
16 reactions and 20 genes.

1. beta-D-Glucose-6-phosphateNADP+ 1-oxoreductase (G6PBDH), EC 1.1.1.49
   beta-D-glucose 6-phosphate + NADP+ <-> 6-phospho-D-glucono-1,5-lactone + H+ + NADPH  (cytosol)
   Genes: 888824.3.279_46.peg
   MetaNetX MNXR2456

2. 6-Phosphogluconolactonase (PGL), EC 3.1.1.31
   6-phospho-D-glucono-1,5-lactone + H2O -> 6-Phospho-D-gluconate + H+  (cytosol)
   Genes: 888824.3.897_32.peg
   Rhea 12559; KEGG R02035; MetaNetX MNXR102539

3. Phosphogluconate Dehydrogenase (GND), EC 1.1.1.351, 1.1.1.44
   6-Phospho-D-gluconate + NADP+ -> CO2 + NADPH + D-ribulose 5-phosphate(2-)  (cytosol)
   Genes: 888824.3.20_18.peg
   Rhea 10119; KEGG R01528; MetaNetX MNXR100389

4. Ribulose 5-Phosphate 3-Epimerase (RPE), EC 5.1.3.1
   D-ribulose 5-phosphate(2-) <-> D-xylulose 5-phosphate(2-)  (cytosol)
   Genes: (WP_002920304.1 or HMPREF9397_RS01205) or (WP_023916387.1 or HMPREF9397_RS09010)
   KEGG R01529; MetaNetX MNXR104083

5. Transketolase (TKT1), EC 2.2.1.1
   alpha-D-Ribose 5-phosphate + D-xylulose 5-phosphate(2-) <-> Glyceraldehyde 3-phosphate + Sedoheptulose 7-phosphate  (cytosol)
   Genes: 888824.3.2019_42.peg
   MetaNetX MNXR104868

6. 2-Deoxy-D-ribose-5-phosphate acetaldehyde-lyase (DRPAr), EC 4.1.2.4
   2-deoxy-D-ribose 5-phosphate(2-) <-> Acetaldehyde + Glyceraldehyde 3-phosphate  (cytosol)
   Genes: HMPREF9397_RS07385
   MetaNetX MNXR50871

7. Transaldolase (TALA), EC 2.2.1.2
   Glyceraldehyde 3-phosphate + Sedoheptulose 7-phosphate <-> D-Erythrose 4-phosphate + D-Fructose 6-phosphate  (cytosol)
   Genes: 888824.3.1487_41.peg
   KEGG R01827; MetaNetX MNXR104715

8. Sedoheptulose 1,7-bisphosphate D-glyceraldehyde-3-phosphate-lyase (FBA3), EC 4.1.2.13
   Sedoheptulose 1,7-bisphosphate <-> Dihydroxyacetone phosphate + D-Erythrose 4-phosphate  (cytosol)
   Genes: HMPREF9397_RS01790
   MetaNetX MNXR2186

9. Transketolase (TKT2), EC 2.2.1.1
   D-Erythrose 4-phosphate + D-xylulose 5-phosphate(2-) <-> D-Fructose 6-phosphate + Glyceraldehyde 3-phosphate  (cytosol)
   Genes: 888824.3.2019_42.peg
   KEGG R01830; MetaNetX MNXR104869

10. ATPSedoheptulose 7-phosphate 1-phosphotransferase (PFK_3), EC 2.7.1.11
   ATP + Sedoheptulose 7-phosphate -> ADP + H+ + Sedoheptulose 1,7-bisphosphate  (cytosol)
   Genes: HMPREF9397_RS06540
   MetaNetX MNXR4174

11. Ribose-5-Phosphate Isomerase (RPI), EC 5.3.1.6
   alpha-D-Ribose 5-phosphate <-> D-ribulose 5-phosphate(2-)  (cytosol)
   Genes: 888824.3.575_39.peg
   MetaNetX MNXR104084

12. glucose 6-phosphate dehydrogenase (G6PDH2)
   D-Glucose 6-phosphate + NADP+ -> 6-phospho-D-glucono-1,5-lactone + H+ + NADPH  (cytosol)
   Genes: 888824.3.279_46.peg

13. ATP:Sedoheptulose 1-Phosphotransferase (HMR_9800), EC 2.7.1.3
   Sedoheptulose + ATP <-> Sedoheptulose 1-phosphate + ADP + H+  (cytosol)
   Genes: HMPREF9397_RS07370
   KEGG R03819

14. Phosphopentomutase (PPM), EC 5.4.2.-, 5.4.2.2, 5.4.2.7
   alpha-D-Ribose 1-phosphate <-> alpha-D-Ribose 5-phosphate  (cytosol)
   Genes: HMPREF9397_RS08335 or WP_002918867.1 or WP_002918941.1
   MetaNetX MNXR103115

15. Phosphoribosylpyrophosphate Synthetase (PRPPS), EC 2.7.6.1
   ATP + alpha-D-Ribose 5-phosphate <-> AMP + H+ + 5-Phospho-alpha-D-ribose 1-diphosphate  (cytosol)
   Genes: DQM63_RS00210 [WP_002894321.1] or HMPREF9397_RS00150 or HMPREF9397_RS08135
   MetaNetX MNXR103215

16. 2-Deoxy-D-Ribose 1-Phosphate 1, 5-Phosphomutase Ec:5.4.2.7 (r0570)
   2-Deoxy-D-ribose 1-phosphate <-> 2-deoxy-D-ribose 5-phosphate(2-)  (cytosol)
   Genes: HMPREF9397_RS08335 or WP_002918867.1 or WP_002918941.1
   MetaNetX MNXR4396